Pathway: Carbon fixation in photosynthetic organisms - Lactobacillus acidophilus FSI4
KEGG pathway laf00710
Organism: Lactobacillus acidophilus FSI4 (Prokaryotes > Bacteria > Bacilli > Lactobacillus)
Projected from a reference pathway through KEGG orthologs, so not all of it need apply to this organism.
Class: Metabolism > Energy metabolism

[Reductive pentose phosphate cycle (Calvin cycle) (module M00165, partly present)]
(1) CO2 + D-Ribulose 1,5-bisphosphate => 3-Phospho-D-glycerate. Reaction R00024. No gene is listed for this step.
(2) 3-Phospho-D-glycerate => 3-Phospho-D-glyceroyl phosphate. ATP + 3-Phospho-D-glycerate <=> ADP + 3-Phospho-D-glyceroyl phosphate (R01512, EC 2.7.2.3). Catalysed by phosphoglycerate kinase: pgk (SD55_0722).
(3) 3-Phospho-D-glyceroyl phosphate => D-Glyceraldehyde 3-phosphate. D-Glyceraldehyde 3-phosphate + Orthophosphate + NAD+ <=> 3-Phospho-D-glyceroyl phosphate + NADH + H+ (R01061, EC 1.2.1.12). Catalysed by glyceraldehyde 3-phosphate dehydrogenase (phosphorylating): SD55_0721.
(4) D-Glyceraldehyde 3-phosphate <=> Glycerone phosphate (R01015, EC 5.3.1.1). Catalysed by triosephosphate isomerase (TIM): tpiA (SD55_0723).
(5) D-Glyceraldehyde 3-phosphate + Glycerone phosphate => D-Fructose 1,6-bisphosphate. D-Fructose 1,6-bisphosphate <=> Glycerone phosphate + D-Glyceraldehyde 3-phosphate (R01068, EC 4.1.2.13). Catalysed by fructose-bisphosphate aldolase, class II: fbaA (SD55_1598).
(6) D-Fructose 1,6-bisphosphate => D-Fructose 6-phosphate. Reaction R00762. No gene is listed for this step.
(7) D-Fructose 6-phosphate + D-Glyceraldehyde 3-phosphate => D-Erythrose 4-phosphate + D-Xylulose 5-phosphate. Reaction R01067. No gene is listed for this step.
(8) D-Erythrose 4-phosphate + Glycerone phosphate => Sedoheptulose 1,7-bisphosphate. Sedoheptulose 1,7-bisphosphate <=> Glycerone phosphate + D-Erythrose 4-phosphate (R01829, EC 4.1.2.13). Catalysed by fructose-bisphosphate aldolase, class II: fbaA.
(9) From the product of step 7: D-Erythrose 4-phosphate + D-Fructose 6-phosphate => Sedoheptulose 7-phosphate + D-Glyceraldehyde 3-phosphate. Reaction R08575. No gene is listed for this step.
(10) From the product of step 8: Sedoheptulose 1,7-bisphosphate => Sedoheptulose 7-phosphate. Reaction R01845. No gene is listed for this step.
(11) Sedoheptulose 7-phosphate + D-Glyceraldehyde 3-phosphate => D-Ribose 5-phosphate + D-Xylulose 5-phosphate. Reaction R01641. No gene is listed for this step.
(12) D-Ribose 5-phosphate <=> D-Ribulose 5-phosphate (R01056, EC 5.3.1.6). Catalysed by ribose 5-phosphate isomerase A: rpiA (SD55_0612).
(13) From the product of step 11: D-Xylulose 5-phosphate => D-Ribulose 5-phosphate. D-Ribulose 5-phosphate <=> D-Xylulose 5-phosphate (R01529, EC 5.1.3.1). Catalysed by ribulose-phosphate 3-epimerase: SD55_1306.
(14) D-Ribulose 5-phosphate => D-Ribulose 1,5-bisphosphate. Reaction R01523. No gene is listed for this step.

[C4-dicarboxylic acid cycle, phosphoenolpyruvate carboxykinase type (module M00170, partly present)]
(1) Phosphoenolpyruvate => Oxaloacetate. Orthophosphate + Oxaloacetate <=> H2O + Phosphoenolpyruvate + CO2 (R00345, EC 4.1.1.31). Catalysed by phosphoenolpyruvate carboxylase: SD55_1101.
(2) Oxaloacetate <=> L-Aspartate. Reaction R00355. No gene is listed for this step.
(3) L-Aspartate <=> Oxaloacetate. Reaction R00355. No gene is listed for this step.
(4) Oxaloacetate => Phosphoenolpyruvate. ATP + Oxaloacetate <=> ADP + Phosphoenolpyruvate + CO2 (R00341, EC 4.1.1.49). Catalysed by phosphoenolpyruvate carboxykinase (ATP): SD55_0493.
